One subsystem of Model Exported from COBRA Toolbox (emilpaulitz/PCM), a genome-scale metabolic model of an organism or community that the file does not name: 3 reactions and 7 genes.

1. RuBisCO, EC 4.1.1.39
   O2, oxygen + Ribulose 1,5-bisphosphate + 3 rubisco carboxylation/oxygenation constraint → 2 H+, proton + 3-Phosphoglycerate + 2-Phosphoglycolate  (chloroplast)
   Genes: ((lcl_VAHF01000001.1_prot_TXG73371.1_1950 or rbcL_ribulose) and At1g67090) or ((lcl_VAHF01000001.1_prot_TXG73371.1_1950 or rbcL_ribulose) and At5g38410) or ((lcl_VAHF01000001.1_prot_TXG73371.1_1950 or rbcL_ribulose) and At5g38420) or ((lcl_VAHF01000001.1_prot_TXG73371.1_1950 or rbcL_ribulose) and At5g38430)

2. 2-phosphoglycolate phosphohydrolase, EC 3.1.3.18
   H2O, water + 2-Phosphoglycolate → Orthophosphate + Glycolate  (chloroplast)
   Genes: lcl_VAHF01000012.1_prot_TXG48880.1_414

3. D-glycerate:NAD+ 2-oxidoreductase, EC 1.1.1.26, 1.1.1.29, 1.1.1.81
   NAD+ + Glycerate ⇌ NADH + Hydroxypyruvate  (chloroplast)
   Note: Imported from aragem model, gpr from Uniprot

Genes: lcl_VAHF01000012.1_prot_TXG48880.1_414, lcl_VAHF01000001.1_prot_TXG73371.1_1950, rbcL_ribulose, At1g67090, At5g38410, At5g38420, At5g38430

Subsystem: MetaCyc:photorespiration I